Organism: Rattus norvegicus
Category: Metabolic

Reactions and transport:
1. NADH + Dihydroxyacetone phosphate + Hydrogen Ion => NAD + Glycerol 3-phosphate; enzyme: Glycerol-3-phosphate dehydrogenase [NAD(+)], cytoplasmic (Gpd1l)
2. Decanoyl-CoA + Glycerol 3-phosphate => Coenzyme A + LPA(10:0/0:0); enzyme: Glycerol-3-phosphate acyltransferase 2, mitochondrial (Gpat2)
3. Transport: LPA(10:0/0:0) [Mitochondrial Outer Membrane] => LPA(10:0/0:0) [Endoplasmic Reticulum Membrane]
4. Anteisotridecanoyl-CoA + LPA(10:0/0:0) => Coenzyme A + PA(10:0/a-13:0); enzyme: 1-acylglycerol-3-phosphate O-acyltransferase 1
5. PA(10:0/a-13:0) + Water => DG(10:0/a-13:0/0:0) + Phosphate; enzyme: Lipin 2
6. DG(10:0/a-13:0/0:0) + Isodocosanoyl-CoA => Coenzyme A + TG(10:0/a-13:0/i-22:0); enzyme: Diacylglycerol O-acyltransferase (Dgat1)

Linked pathways:
Glycolysis via Dihydroxyacetone phosphate

Proteins:
Glycerol-3-phosphate dehydrogenase [NAD(+)] (Gpd1l, D3ZAP9); Glycerol-3-phosphate acyltransferase 2, mitochondrial (Gpat2, D3ZI76); 1-acylglycerol-3-phosphate O-acyltransferase 1; Lipin 2; Diacylglycerol O-acyltransferase 1 (Dgat1, Q9ERM3)

Metabolites:
Anteisotridecanoyl-CoA; Coenzyme A; DG(10:0/a-13:0/0:0); Decanoyl-CoA; Dihydroxyacetone phosphate; Glycerol 3-phosphate; Hydrogen Ion; Isodocosanoyl-CoA; LPA(10:0/0:0); NAD; NADH; PA(10:0/a-13:0); Phosphate; TG(10:0/a-13:0/i-22:0); Water

Description:
A triglyceride (TG, triacylglycerol, TAG, or triacylglyceride) is an ester derived from glycerol and three fatty acids. Triglycerides are the main constituents of body fat in humans and other animals, as well as vegetable fat. They are also present in the blood to enable the bidirectional transference of adipose fat and blood glucose from the liver, and are a major component of human skin oils (Wikipedia). De novo biosynthesis of triglycerides is also known as the phosphatidic acid pathway, and it is mainly associated with the liver and adipose tissue. All membrane-localized enzymes are coloured dark green in the image. First, dihydroxyacetone phosphate (or glycerone phosphate) from glycolysis is used by the cytosolic enzyme glycerol-3-phosphate dehydrogenase [NAD(+)] to synthesize sn-glycerol 3-phosphate. Second, the mitochondrial outer membrane enzyme glycerol-3-phosphate acyltransferase esterifies an acyl-group to the sn-1 position of sn-glycerol 3-phosphate to form 1-acyl-sn-glycerol 3-phosphate (lysophosphatidic acid or LPA). The next three steps are localized to the endoplasmic reticulum membrane. The enzyme 1-acyl-sn-glycerol-3-phosphate acyltransferase converts LPA into phosphatidic acid (1,2-diacyl-sn-glycerol 3-phosphate) by esterifying an acyl-group to the sn-2 position of the glycerol backbone. Next, magnesium-dependent phosphatidate phosphatase catalyzes the conversion of phosphatidic acid into diacylglycerol. Last, the enzyme diacylglycerol O-acyltransferase synthesizes triacylglycerol from diacylglycerol and a fatty acyl-CoA.

Pathway: De Novo Triacylglycerol Biosynthesis TG(10:0/a-13:0/i-22:0) (SMP0105080, PW106121)